# Biosynthesis of secondary metabolites - Bradyrhizobium japonicum E109 (part 1 of 3)
KEGG pathway bjp01110
Organism: Bradyrhizobium japonicum E109 (Prokaryotes > Bacteria > Alphaproteobacteria > Bradyrhizobium)
Projected from a reference pathway through KEGG orthologs, so not all of it need apply to this organism.
Class: Pathway map

[Valine/isoleucine biosynthesis, pyruvate => valine / 2-oxobutanoate => isoleucine (module M00019, complete in this genome)]
Step 1: Pyruvate <=> (S)-2-Acetolactate. (S)-2-Acetolactate + CO2 <=> 2 Pyruvate (R00226, EC 2.2.1.6). Catalysed by acetolactate synthase I/II/III large subunit: RN69_10585, RN69_12655, RN69_14310, RN69_28080, RN69_32985; acetolactate synthase I/III small subunit: RN69_14320.
Step 2: (S)-2-Acetolactate <=> 3-Hydroxy-3-methyl-2-oxobutanoic acid (R05071, EC 1.1.1.86). Catalysed by ketol-acid reductoisomerase: RN69_14340.
Step 3: 3-Hydroxy-3-methyl-2-oxobutanoic acid <=> (R)-2,3-Dihydroxy-3-methylbutanoate. (R)-2,3-Dihydroxy-3-methylbutanoate + NADP+ <=> 3-Hydroxy-3-methyl-2-oxobutanoic acid + NADPH + H+ (R04440, EC 1.1.1.86). Catalysed by ketol-acid reductoisomerase: RN69_14340.
- Alternative to steps 2-3: (S)-2-Acetolactate => (R)-2,3-Dihydroxy-3-methylbutanoate. (R)-2,3-Dihydroxy-3-methylbutanoate + NADP+ <=> (S)-2-Acetolactate + NADPH + H+ (R04439, EC 1.1.1.86). Catalysed by ketol-acid reductoisomerase: RN69_14340.
Step 4: (R)-2,3-Dihydroxy-3-methylbutanoate <=> 3-Methyl-2-oxobutanoic acid. (R)-2,3-Dihydroxy-3-methylbutanoate <=> 3-Methyl-2-oxobutanoic acid + H2O (R04441, EC 4.2.1.9). Catalysed by dihydroxy-acid dehydratase: RN69_17535, RN69_24145, RN69_25090.
Step 5: 3-Methyl-2-oxobutanoic acid <=> L-Valine. L-Valine + 2-Oxoglutarate <=> 3-Methyl-2-oxobutanoic acid + L-Glutamate (R01214, EC 2.6.1.42). Catalysed by branched-chain amino acid aminotransferase: RN69_01190, RN69_09040.
Step 6: New starting compound: 2-Oxobutanoate <=> (S)-2-Aceto-2-hydroxybutanoate. Pyruvate + 2-Oxobutanoate <=> (S)-2-Aceto-2-hydroxybutanoate + CO2 (R08648, EC 2.2.1.6). Catalysed by acetolactate synthase I/II/III large subunit: RN69_10585, RN69_12655, RN69_14310, RN69_28080, RN69_32985; acetolactate synthase I/III small subunit: RN69_14320.
Step 7: (S)-2-Aceto-2-hydroxybutanoate <=> (R)-3-Hydroxy-3-methyl-2-oxopentanoate (R05069, EC 1.1.1.86). Catalysed by ketol-acid reductoisomerase: RN69_14340.
Step 8: (R)-3-Hydroxy-3-methyl-2-oxopentanoate <=> (R)-2,3-Dihydroxy-3-methylpentanoate. (R)-2,3-Dihydroxy-3-methylpentanoate + NADP+ <=> (R)-3-Hydroxy-3-methyl-2-oxopentanoate + NADPH + H+ (R05068, EC 1.1.1.86). Catalysed by ketol-acid reductoisomerase: RN69_14340.
Step 9: (R)-2,3-Dihydroxy-3-methylpentanoate <=> (S)-3-Methyl-2-oxopentanoic acid. (R)-2,3-Dihydroxy-3-methylpentanoate <=> (S)-3-Methyl-2-oxopentanoic acid + H2O (R05070, EC 4.2.1.9). Catalysed by dihydroxy-acid dehydratase: RN69_17535, RN69_24145, RN69_25090.
Step 10: (S)-3-Methyl-2-oxopentanoic acid <=> L-Isoleucine. L-Isoleucine + 2-Oxoglutarate <=> (S)-3-Methyl-2-oxopentanoic acid + L-Glutamate (R02199, EC 2.6.1.42). Catalysed by branched-chain amino acid aminotransferase: RN69_01190, RN69_09040.

[Histidine biosynthesis, PRPP => histidine (module M00026, complete in this genome)]
Step 1: 5-Phospho-alpha-D-ribose 1-diphosphate <=> 1-(5-Phospho-D-ribosyl)-ATP. 1-(5-Phospho-D-ribosyl)-ATP + Diphosphate <=> ATP + 5-Phospho-alpha-D-ribose 1-diphosphate (R01071, EC 2.4.2.17). Catalysed by ATP phosphoribosyltransferase: RN69_08715; ATP phosphoribosyltransferase regulatory subunit: RN69_08720.
Step 2: 1-(5-Phospho-D-ribosyl)-ATP <=> Phosphoribosyl-AMP. 1-(5-Phospho-D-ribosyl)-ATP + H2O <=> Phosphoribosyl-AMP + Diphosphate (R04035, EC 3.6.1.31). Catalysed by phosphoribosyl-ATP pyrophosphohydrolase: RN69_03060, RN69_06800.
Step 3: Phosphoribosyl-AMP <=> 5-(5-Phospho-D-ribosylaminoformimino)-1-(5-phosphoribosyl)-imidazole-4-carboxamide. Phosphoribosyl-AMP + H2O <=> 5-(5-Phospho-D-ribosylaminoformimino)-1-(5-phosphoribosyl)-imidazole-4-carboxamide (R04037, EC 3.5.4.19). Catalysed by phosphoribosyl-AMP cyclohydrolase: RN69_20555.
Step 4: 5-(5-Phospho-D-ribosylaminoformimino)-1-(5-phosphoribosyl)-imidazole-4-carboxamide <=> N-(5'-Phospho-D-1'-ribulosylformimino)-5-amino-1-(5''-phospho-D-ribosyl)-4-imidazolecarboxamide (R04640, EC 5.3.1.16). Catalysed by phosphoribosylformimino-5-aminoimidazole carboxamide ribotide isomerase: RN69_03050.
Step 5: N-(5'-Phospho-D-1'-ribulosylformimino)-5-amino-1-(5''-phospho-D-ribosyl)-4-imidazolecarboxamide <=> D-erythro-1-(Imidazol-4-yl)glycerol 3-phosphate. N-(5'-Phospho-D-1'-ribulosylformimino)-5-amino-1-(5''-phospho-D-ribosyl)-4-imidazolecarboxamide + L-Glutamine <=> D-erythro-1-(Imidazol-4-yl)glycerol 3-phosphate + 1-(5'-Phosphoribosyl)-5-amino-4-imidazolecarboxamide + L-Glutamate (R04558, EC 4.3.2.10). Catalysed by imidazole glycerol-phosphate synthase subunit HisF: RN69_03055; imidazole glycerol-phosphate synthase subunit HisH: RN69_03045.
Step 6: D-erythro-1-(Imidazol-4-yl)glycerol 3-phosphate <=> 3-(Imidazol-4-yl)-2-oxopropyl phosphate. D-erythro-1-(Imidazol-4-yl)glycerol 3-phosphate <=> 3-(Imidazol-4-yl)-2-oxopropyl phosphate + H2O (R03457, EC 4.2.1.19). Catalysed by imidazoleglycerol-phosphate dehydratase: RN69_03035.
Step 7: 3-(Imidazol-4-yl)-2-oxopropyl phosphate <=> L-Histidinol phosphate. L-Histidinol phosphate + 2-Oxoglutarate <=> 3-(Imidazol-4-yl)-2-oxopropyl phosphate + L-Glutamate (R03243, EC 2.6.1.9). Catalysed by histidinol-phosphate aminotransferase: RN69_07415.
Step 8: L-Histidinol phosphate <=> L-Histidinol. L-Histidinol phosphate + H2O <=> L-Histidinol + Orthophosphate (R03013, EC 3.1.3.15). Catalysed by histidinol-phosphatase: RN69_08140.
Step 9: L-Histidinol <=> L-Histidinal. L-Histidinol + NAD+ <=> L-Histidinal + NADH + H+ (R03012, EC 1.1.1.23). Catalysed by histidinol dehydrogenase: RN69_06575.
Step 10: L-Histidinal <=> L-Histidine. L-Histidinal + H2O + NAD+ <=> L-Histidine + NADH + H+ (R01163, EC 1.1.1.23). Catalysed by histidinol dehydrogenase: RN69_06575.

[Shikimate pathway, phosphoenolpyruvate + erythrose-4P => chorismate (module M00022, complete in this genome)]
Step 1: Phosphoenolpyruvate + D-Erythrose 4-phosphate <=> 2-Dehydro-3-deoxy-D-arabino-heptonate 7-phosphate. Phosphoenolpyruvate + D-Erythrose 4-phosphate + H2O <=> 2-Dehydro-3-deoxy-D-arabino-heptonate 7-phosphate + Orthophosphate (R01826, EC 2.5.1.54). Catalysed by 3-deoxy-7-phosphoheptulonate synthase: RN69_26260, RN69_29470.
Step 2: 2-Dehydro-3-deoxy-D-arabino-heptonate 7-phosphate <=> 3-Dehydroquinate. 2-Dehydro-3-deoxy-D-arabino-heptonate 7-phosphate <=> 3-Dehydroquinate + Orthophosphate (R03083, EC 4.2.3.4). Catalysed by 3-dehydroquinate synthase: RN69_00955.
Step 3: 3-Dehydroquinate <=> 3-Dehydroshikimate. 3-Dehydroquinate <=> 3-Dehydroshikimate + H2O (R03084, EC 4.2.1.10). Catalysed by 3-dehydroquinate dehydratase II: RN69_26745, RN69_41800.
Step 4: 3-Dehydroshikimate <=> Shikimate. Shikimate + NADP+ <=> 3-Dehydroshikimate + NADPH + H+ (R02413, EC 1.1.1.25). Catalysed by shikimate dehydrogenase: RN69_09340.
Step 5: Shikimate <=> Shikimate 3-phosphate. ATP + Shikimate <=> ADP + Shikimate 3-phosphate (R02412, EC 2.7.1.71). Catalysed by shikimate kinase: RN69_00960.
Step 6: Shikimate 3-phosphate <=> 5-O-(1-Carboxyvinyl)-3-phosphoshikimate. Phosphoenolpyruvate + Shikimate 3-phosphate <=> Orthophosphate + 5-O-(1-Carboxyvinyl)-3-phosphoshikimate (R03460, EC 2.5.1.19). Catalysed by 3-phosphoshikimate 1-carboxyvinyltransferase: RN69_03610.
Step 7: 5-O-(1-Carboxyvinyl)-3-phosphoshikimate <=> Chorismate. 5-O-(1-Carboxyvinyl)-3-phosphoshikimate <=> Chorismate + Orthophosphate (R01714, EC 4.2.3.5). Catalysed by chorismate synthase: RN69_34765.

[Tryptophan biosynthesis, chorismate => tryptophan (module M00023, complete in this genome)]
Step 1: Chorismate <=> Anthranilate. Chorismate + Ammonia <=> Anthranilate + Pyruvate + H2O (R00985, EC 4.1.3.27). Catalysed by anthranilate synthase: RN69_35585. Alternatively: Chorismate + L-Glutamine <=> Anthranilate + Pyruvate + L-Glutamate (R00986, EC 4.1.3.27). Catalysed by anthranilate synthase: RN69_35585.
Step 2: Anthranilate <=> N-(5-Phospho-D-ribosyl)anthranilate. N-(5-Phospho-D-ribosyl)anthranilate + Diphosphate <=> Anthranilate + 5-Phospho-alpha-D-ribose 1-diphosphate (R01073, EC 2.4.2.18). Catalysed by anthranilate phosphoribosyltransferase: RN69_23880, RN69_37885.
Step 3: N-(5-Phospho-D-ribosyl)anthranilate <=> 1-(2-Carboxyphenylamino)-1-deoxy-D-ribulose 5-phosphate (R03509, EC 5.3.1.24). Catalysed by phosphoribosylanthranilate isomerase: RN69_03640.
Step 4: 1-(2-Carboxyphenylamino)-1-deoxy-D-ribulose 5-phosphate <=> Indoleglycerol phosphate. 1-(2-Carboxyphenylamino)-1-deoxy-D-ribulose 5-phosphate <=> Indoleglycerol phosphate + CO2 + H2O (R03508, EC 4.1.1.48). Catalysed by indole-3-glycerol phosphate synthase: RN69_16185, RN69_23875.
Step 5: Indoleglycerol phosphate <=> L-Tryptophan. L-Serine + Indoleglycerol phosphate <=> L-Tryptophan + D-Glyceraldehyde 3-phosphate + H2O (R02722, EC 4.2.1.20). Catalysed by tryptophan synthase alpha chain: trpA (RN69_03650); tryptophan synthase beta chain: RN69_03645.

[Glyoxylate cycle (module M00012, complete in this genome)]
Step 1: Acetyl-CoA + Oxaloacetate <=> Citrate. Citrate + CoA <=> Acetyl-CoA + H2O + Oxaloacetate (R00351, EC 2.3.3.1). Catalysed by citrate synthase: RN69_00925, RN69_00930, gltA (RN69_23750).
Step 2: Citrate <=> cis-Aconitate. Citrate <=> cis-Aconitate + H2O (R01325, EC 4.2.1.3). Catalysed by aconitate hydratase A / 2-methylisocitrate dehydratase: RN69_02110.
Step 3: cis-Aconitate <=> Isocitrate. Isocitrate <=> cis-Aconitate + H2O (R01900, EC 4.2.1.3). Catalysed by aconitate hydratase A / 2-methylisocitrate dehydratase: RN69_02110.
Step 4: Isocitrate <=> Glyoxylate. Isocitrate <=> Succinate + Glyoxylate (R00479, EC 4.1.3.1). Catalysed by isocitrate/methylisocitrate lyase: RN69_35780.
Step 5: Acetyl-CoA + Glyoxylate <=> (S)-Malate. (S)-Malate + CoA <=> Acetyl-CoA + H2O + Glyoxylate (R00472, EC 2.3.3.9). Catalysed by malate synthase: RN69_40440.
Step 6: (S)-Malate <=> Oxaloacetate. (S)-Malate + NAD+ <=> Oxaloacetate + NADH + H+ (R00342, EC 1.1.1.37). Catalysed by malate dehydrogenase: RN69_02060.

[Threonine biosynthesis, aspartate => homoserine => threonine (module M00018, complete in this genome)]
Step 1: L-Aspartate <=> 4-Phospho-L-aspartate. ATP + L-Aspartate <=> ADP + 4-Phospho-L-aspartate (R00480, EC 2.7.2.4). Catalysed by aspartate kinase: RN69_01085, RN69_15590, RN69_34580.
Step 2: 4-Phospho-L-aspartate <=> L-Aspartate 4-semialdehyde. L-Aspartate 4-semialdehyde + Orthophosphate + NADP+ <=> 4-Phospho-L-aspartate + NADPH + H+ (R02291, EC 1.2.1.11). Catalysed by aspartate-semialdehyde dehydrogenase: RN69_02285, RN69_24545.
Step 3: L-Aspartate 4-semialdehyde <=> L-Homoserine. L-Homoserine + NAD+ <=> L-Aspartate 4-semialdehyde + NADH + H+ (R01773, EC 1.1.1.3). Catalysed by homoserine dehydrogenase: RN69_26405. Alternatively: L-Homoserine + NADP+ <=> L-Aspartate 4-semialdehyde + NADPH + H+ (R01775, EC 1.1.1.3). Catalysed by homoserine dehydrogenase: RN69_26405.
Step 4: L-Homoserine <=> O-Phospho-L-homoserine. ATP + L-Homoserine <=> ADP + O-Phospho-L-homoserine (R01771, EC 2.7.1.39). Catalysed by homoserine kinase type II: RN69_06755.
Step 5: O-Phospho-L-homoserine <=> L-Threonine. O-Phospho-L-homoserine + H2O <=> L-Threonine + Orthophosphate (R01466, EC 4.2.3.1). Catalysed by threonine synthase: RN69_10560, RN69_24065, RN69_41930.

[Trehalose biosynthesis, D-glucose-1P => trehalose (module M00565, complete in this genome)]
Step 1: D-Glucose 1-phosphate <=> ADP-glucose. ATP + D-Glucose 1-phosphate <=> Diphosphate + ADP-glucose (R00948, EC 2.7.7.27). Catalysed by glucose-1-phosphate adenylyltransferase: RN69_14565.
Step 2: ADP-glucose <=> Amylose. ADP-glucose + Amylose <=> ADP + Amylose (R02421, EC 2.4.1.21). Catalysed by starch synthase: RN69_14560, RN69_33940.
Step 3: Amylose <=> Starch (R02110, EC 2.4.1.18). Catalysed by 1,4-alpha-glucan branching enzyme: RN69_12920.
Step 4: Starch <=> Maltodextrin. Starch + n H2O <=> (n+1) Maltodextrin (R11261, EC 3.2.1.68). Catalysed by isoamylase: RN69_12915.
Step 5: Maltodextrin <=> 1-alpha-D-[(1->4)-alpha-D-Glucosyl](n-1)-alpha-D-glucopyranoside (R01824, EC 5.4.99.15). Catalysed by (1->4)-alpha-D-glucan 1-alpha-D-glucosylmutase: RN69_12905.
Step 6: 1-alpha-D-[(1->4)-alpha-D-Glucosyl](n-1)-alpha-D-glucopyranoside <=> alpha,alpha-Trehalose. 1-alpha-D-[(1->4)-alpha-D-Glucosyl](n-1)-alpha-D-glucopyranoside + H2O <=> alpha,alpha-Trehalose + Maltodextrin (R11256, EC 3.2.1.141). Catalysed by maltooligosyltrehalose trehalohydrolase: RN69_12910.

[Pantothenate biosynthesis, valine/L-aspartate => pantothenate (module M00119, complete in this genome)]
Step 1: L-Valine <=> 3-Methyl-2-oxobutanoic acid. Reaction R01214 (RN69_01190, RN69_09040), as in step 5 of module M00019.
Step 2: 3-Methyl-2-oxobutanoic acid <=> 2-Dehydropantoate. 5,10-Methylenetetrahydrofolate + 3-Methyl-2-oxobutanoic acid + H2O <=> Tetrahydrofolate + 2-Dehydropantoate (R01226, EC 2.1.2.11). Catalysed by 3-methyl-2-oxobutanoate hydroxymethyltransferase: RN69_27080, RN69_37635.
Step 3: 2-Dehydropantoate <=> (R)-Pantoate. (R)-Pantoate + NADP+ <=> 2-Dehydropantoate + NADPH + H+ (R02472, EC 1.1.1.169). Catalysed by 2-dehydropantoate 2-reductase: RN69_00615, RN69_00705, RN69_02730, RN69_24795, RN69_32070.
Step 4: New starting compound: L-Aspartate <=> beta-Alanine. L-Aspartate <=> beta-Alanine + CO2 (R00489, EC 4.1.1.11). Catalysed by aspartate 1-decarboxylase: RN69_37665.
Step 5: (R)-Pantoate + beta-Alanine <=> Pantothenate. ATP + (R)-Pantoate + beta-Alanine <=> AMP + Diphosphate + Pantothenate (R02473, EC 6.3.2.1). Catalysed by pantoate--beta-alanine ligase: RN69_22080, RN69_37630, RN69_38725.

[Leucine biosynthesis, 2-oxoisovalerate => 2-oxoisocaproate (module M00432, complete in this genome)]
Step 1: 3-Methyl-2-oxobutanoic acid + Acetyl-CoA <=> alpha-Isopropylmalate. alpha-Isopropylmalate + CoA <=> Acetyl-CoA + 3-Methyl-2-oxobutanoic acid + H2O (R01213, EC 2.3.3.13). Catalysed by 2-isopropylmalate synthase: RN69_14725, RN69_29405.
Step 2: alpha-Isopropylmalate <=> (2R,3S)-3-Isopropylmalate. alpha-Isopropylmalate <=> 2-Isopropylmaleate + H2O (R03968, EC 4.2.1.33). Catalysed by 3-isopropylmalate/(R)-2-methylmalate dehydratase large subunit: RN69_01805, RN69_02210, RN69_19070; 3-isopropylmalate/(R)-2-methylmalate dehydratase small subunit: RN69_01800, RN69_02255, RN69_19065. Then: (2R,3S)-3-Isopropylmalate <=> 2-Isopropylmaleate + H2O (R04001, EC 4.2.1.33). Catalysed by 3-isopropylmalate/(R)-2-methylmalate dehydratase large subunit: RN69_01805, RN69_02210, RN69_19070; 3-isopropylmalate/(R)-2-methylmalate dehydratase small subunit: RN69_01800, RN69_02255, RN69_19065.
Step 3: (2R,3S)-3-Isopropylmalate => 4-Methyl-2-oxopentanoate. (2R,3S)-3-Isopropylmalate + NAD+ <=> (2S)-2-Isopropyl-3-oxosuccinate + NADH + H+ (R04426, EC 1.1.1.85). Catalysed by 3-isopropylmalate dehydrogenase: RN69_01795, RN69_02305, RN69_33900, RN69_34130. Then: 4-Methyl-2-oxopentanoate + CO2 <=> (2S)-2-Isopropyl-3-oxosuccinate (R01652). Non-enzymatic.

[Cysteine biosynthesis, serine => cysteine (module M00021, complete in this genome)]
Step 1: L-Serine <=> O-Acetyl-L-serine. L-Serine + Acetyl-CoA <=> O-Acetyl-L-serine + CoA (R00586, EC 2.3.1.30). Catalysed by serine O-acetyltransferase: RN69_11030, RN69_20220, RN69_36210.
Step 2: O-Acetyl-L-serine + Hydrogen sulfide <=> L-Cysteine. O-Acetyl-L-serine + Hydrogen sulfide <=> L-Cysteine + Acetate (R00897, EC 2.5.1.47). Catalysed by cysteine synthase: RN69_01220, RN69_24575, RN69_25880, RN69_29545.

[Photorespiration (module M00532, partly present)]
Step 1: D-Ribulose 1,5-bisphosphate <=> 2-Phosphoglycolate + 3-Phospho-D-glycerate. D-Ribulose 1,5-bisphosphate + Oxygen <=> 3-Phospho-D-glycerate + 2-Phosphoglycolate (R03140, EC 4.1.1.39). Catalysed by ribulose-bisphosphate carboxylase large chain: rbcL (RN69_35020); ribulose-bisphosphate carboxylase small chain: RN69_35015.
Step 2: 2-Phosphoglycolate <=> Glycolate. 2-Phosphoglycolate + H2O <=> Glycolate + Orthophosphate (R01334, EC 3.1.3.18). Catalysed by phosphoglycolate phosphatase: RN69_22160, RN69_24455, RN69_29675.
Step 3: Glycolate + Oxygen <=> Glyoxylate + Hydrogen peroxide (R00475, EC 1.1.3.15). Catalysed by glycolate dehydrogenase FAD-linked subunit: RN69_08620; glycolate dehydrogenase FAD-binding subunit: RN69_08635; glycolate dehydrogenase iron-sulfur subunit: RN69_08640.
Step 4: Hydrogen peroxide <=> Oxygen. 2 Hydrogen peroxide <=> Oxygen + 2 H2O (R00009, EC 1.11.1.6). Catalysed by catalase: RN69_05875, RN69_30295, RN69_30540.
Step 5: From the product of step 3: Glyoxylate + L-Glutamate <=> 2-Oxoglutarate + Glycine. Glycine + 2-Oxoglutarate <=> Glyoxylate + L-Glutamate (R00372, EC 2.6.1.44, 2.6.1.-). Catalysed by alanine-glyoxylate transaminase / serine-glyoxylate transaminase / serine-pyruvate transaminase: RN69_01585, RN69_17765, RN69_17775; 2-aminoadipate transaminase: RN69_34870, RN69_37460.
- Alternative to step 5: Glyoxylate => Glycine. L-Alanine + Glyoxylate <=> Pyruvate + Glycine (R00369, EC 2.6.1.44, 2.6.1.-). Catalysed by alanine-glyoxylate transaminase / serine-glyoxylate transaminase / serine-pyruvate transaminase: RN69_01585, RN69_17765, RN69_17775; 2-aminoadipate transaminase: RN69_34870, RN69_37460.
Step 6: Glycine <=> L-Serine. 5,10-Methylenetetrahydrofolate + Glycine + H2O <=> Tetrahydrofolate + L-Serine (R00945, EC 2.1.2.1). Catalysed by glycine hydroxymethyltransferase: glyA (RN69_22695).
Step 7: L-Serine + Glyoxylate <=> Hydroxypyruvate + Glycine (R00588, EC 2.6.1.45). Catalysed by alanine-glyoxylate transaminase / serine-glyoxylate transaminase / serine-pyruvate transaminase: RN69_01585, RN69_17765, RN69_17775.
Step 8: Hydroxypyruvate <=> D-Glycerate. D-Glycerate + NAD+ <=> Hydroxypyruvate + NADH + H+ (R01388, EC 1.1.1.26, 1.1.1.81). Catalysed by glyoxylate reductase: RN69_03785; glyoxylate/hydroxypyruvate reductase: RN69_10950, RN69_13230. Alternatively: D-Glycerate + NADP+ <=> Hydroxypyruvate + NADPH + H+ (R01392, EC 1.1.1.79, 1.1.1.81). Catalysed by glyoxylate/hydroxypyruvate reductase: RN69_10950, RN69_13230.
Step 9: D-Glycerate <=> 3-Phospho-D-glycerate. Reaction R01514. No gene is listed for this step.
Step 10: From the product of step 7: Glycine <=> Ammonia. Glycine + Tetrahydrofolate + NAD+ <=> 5,10-Methylenetetrahydrofolate + Ammonia + CO2 + NADH + H+ (R01221, EC 1.4.1.27). Catalysed by glycine cleavage system P protein (glycine dehydrogenase): RN69_19330; dihydrolipoyl dehydrogenase: RN69_02025, RN69_24060; glycine cleavage system T protein (aminomethyltransferase): gcvT (RN69_19340); glycine cleavage system H protein: RN69_19335.

[Heme biosynthesis, plants and bacteria, glutamate => heme (module M00121, partly present)]
Step 1: L-Glutamate <=> L-Glutamyl-tRNA(Glu). tRNA(Glu) + L-Glutamate + ATP <=> L-Glutamyl-tRNA(Glu) + Diphosphate + AMP (R05578, EC 6.1.1.17). Catalysed by glutamyl-tRNA synthetase: RN69_23755.
Step 2: L-Glutamyl-tRNA(Glu) <=> (S)-4-Amino-5-oxopentanoate. Reaction R04109. No gene is listed for this step.
Step 3: (S)-4-Amino-5-oxopentanoate <=> 5-Aminolevulinate. 5-Aminolevulinate <=> (S)-4-Amino-5-oxopentanoate (R02272, EC 5.4.3.8). Catalysed by glutamate-1-semialdehyde 2,1-aminomutase: RN69_13640.
Step 4: 5-Aminolevulinate <=> Porphobilinogen. 2 5-Aminolevulinate <=> Porphobilinogen + 2 H2O (R00036, EC 4.2.1.24). Catalysed by porphobilinogen synthase: RN69_22670.
Step 5: Porphobilinogen <=> Hydroxymethylbilane. 4 Porphobilinogen + H2O <=> Hydroxymethylbilane + 4 Ammonia (R00084, EC 2.5.1.61). Catalysed by hydroxymethylbilane synthase: RN69_36070.
Step 6: Hydroxymethylbilane <=> Uroporphyrinogen III. Hydroxymethylbilane <=> Uroporphyrinogen III + H2O (R03165, EC 4.2.1.75). Catalysed by uroporphyrinogen-III synthase: RN69_02625, RN69_18165.
Step 7: Uroporphyrinogen III <=> Coproporphyrinogen III. Uroporphyrinogen III <=> Coproporphyrinogen III + 4 CO2 (R03197, EC 4.1.1.37). Catalysed by uroporphyrinogen decarboxylase: RN69_36065.
Step 8: Coproporphyrinogen III <=> Protoporphyrinogen IX. Coproporphyrinogen III + Oxygen <=> Protoporphyrinogen IX + 2 CO2 + 2 H2O (R03220, EC 1.3.3.3). Catalysed by coproporphyrinogen III oxidase: RN69_35620. Alternatively: Coproporphyrinogen III + 2 S-Adenosyl-L-methionine <=> Protoporphyrinogen IX + 2 CO2 + 2 L-Methionine + 2 5'-Deoxyadenosine (R06895, EC 1.3.98.3). Catalysed by oxygen-independent coproporphyrinogen III oxidase: RN69_11375, RN69_38085.
Step 9: Protoporphyrinogen IX => Protoporphyrin. Protoporphyrinogen IX + 3 Acceptor <=> Protoporphyrin + 3 Reduced acceptor (R12605, EC 1.3.99.-). Catalysed by protoporphyrinogen IX oxidase: RN69_02960.
Step 10: Protoporphyrin <=> Heme. Protoporphyrin + Fe2+ <=> Heme + 2 H+ (R00310, EC 4.98.1.1). Catalysed by protoporphyrin/coproporphyrin ferrochelatase: hemH (RN69_08025).

[Riboflavin biosynthesis, plants and bacteria, GTP => riboflavin/FMN/FAD (module M00125, partly present)]
Step 1: GTP <=> 2,5-Diamino-6-(5-phospho-D-ribosylamino)pyrimidin-4(3H)-one. GTP + 4 H2O <=> Formate + 2,5-Diamino-6-(5-phospho-D-ribosylamino)pyrimidin-4(3H)-one + 2 Orthophosphate (R00425, EC 3.5.4.25). Catalysed by 3,4-dihydroxy 2-butanone 4-phosphate synthase / GTP cyclohydrolase II: RN69_34855.
Step 2: 2,5-Diamino-6-(5-phospho-D-ribosylamino)pyrimidin-4(3H)-one <=> 5-Amino-6-(5'-phosphoribosylamino)uracil. 2,5-Diamino-6-(5-phospho-D-ribosylamino)pyrimidin-4(3H)-one + H2O <=> 5-Amino-6-(5'-phosphoribosylamino)uracil + Ammonia (R03459, EC 3.5.4.26). Catalysed by diaminohydroxyphosphoribosylaminopyrimidine deaminase / 5-amino-6-(5-phosphoribosylamino)uracil reductase: RN69_22705.
Step 3: 5-Amino-6-(5'-phosphoribosylamino)uracil <=> 5-Amino-6-(5'-phospho-D-ribitylamino)uracil. 5-Amino-6-(5'-phospho-D-ribitylamino)uracil + NADP+ <=> 5-Amino-6-(5'-phosphoribosylamino)uracil + NADPH + H+ (R03458, EC 1.1.1.193). Catalysed by diaminohydroxyphosphoribosylaminopyrimidine deaminase / 5-amino-6-(5-phosphoribosylamino)uracil reductase: RN69_22705.
Step 4: 5-Amino-6-(5'-phospho-D-ribitylamino)uracil <=> 5-Amino-6-(1-D-ribitylamino)uracil. Reaction R07280. No gene is listed for this step.
Step 5: New starting compound: D-Ribulose 5-phosphate <=> L-3,4-Dihydroxybutan-2-one 4-phosphate. D-Ribulose 5-phosphate <=> L-3,4-Dihydroxybutan-2-one 4-phosphate + Formate (R07281, EC 4.1.99.12). Catalysed by 3,4-dihydroxy 2-butanone 4-phosphate synthase / GTP cyclohydrolase II: RN69_34855.
Step 6: 5-Amino-6-(1-D-ribitylamino)uracil + L-3,4-Dihydroxybutan-2-one 4-phosphate <=> 6,7-Dimethyl-8-(D-ribityl)lumazine. 5-Amino-6-(1-D-ribitylamino)uracil + L-3,4-Dihydroxybutan-2-one 4-phosphate <=> 6,7-Dimethyl-8-(D-ribityl)lumazine + 2 H2O + Orthophosphate (R04457, EC 2.5.1.78). Catalysed by 6,7-dimethyl-8-ribityllumazine synthase: RN69_09075, RN69_22715.
Step 7: 6,7-Dimethyl-8-(D-ribityl)lumazine <=> Riboflavin. 2 6,7-Dimethyl-8-(D-ribityl)lumazine <=> Riboflavin + 5-Amino-6-(1-D-ribitylamino)uracil (R00066, EC 2.5.1.9). Catalysed by riboflavin synthase: RN69_22710.
Step 8: Riboflavin <=> FMN. ATP + Riboflavin <=> ADP + FMN (R00549, EC 2.7.1.26). Catalysed by riboflavin kinase / FMN adenylyltransferase: RN69_08925.
Step 9: FMN <=> FAD. ATP + FMN <=> Diphosphate + FAD (R00161, EC 2.7.7.2). Catalysed by riboflavin kinase / FMN adenylyltransferase: RN69_08925.

[C5 isoprenoid biosynthesis, non-mevalonate pathway (module M00096, partly present)]
Step 1: D-Glyceraldehyde 3-phosphate + Pyruvate <=> 1-Deoxy-D-xylulose 5-phosphate. Pyruvate + D-Glyceraldehyde 3-phosphate <=> 1-Deoxy-D-xylulose 5-phosphate + CO2 (R05636, EC 2.2.1.7). Catalysed by 1-deoxy-D-xylulose-5-phosphate synthase: RN69_34655.
Step 2: 1-Deoxy-D-xylulose 5-phosphate <=> 2-C-Methyl-D-erythritol 4-phosphate. 2-C-Methyl-D-erythritol 4-phosphate + NADP+ <=> 1-Deoxy-D-xylulose 5-phosphate + NADPH + H+ (R05688, EC 1.1.1.267). Catalysed by 1-deoxy-D-xylulose-5-phosphate reductoisomerase: RN69_23670.
Step 3: 2-C-Methyl-D-erythritol 4-phosphate <=> 4-(Cytidine 5'-diphospho)-2-C-methyl-D-erythritol. 2-C-Methyl-D-erythritol 4-phosphate + CTP <=> 4-(Cytidine 5'-diphospho)-2-C-methyl-D-erythritol + Diphosphate (R05633, EC 2.7.7.60). Catalysed by 2-C-methyl-D-erythritol 4-phosphate cytidylyltransferase / 2-C-methyl-D-erythritol 2,4-cyclodiphosphate synthase: ispDF (RN69_25615).
Step 4: 4-(Cytidine 5'-diphospho)-2-C-methyl-D-erythritol <=> 2-Phospho-4-(cytidine 5'-diphospho)-2-C-methyl-D-erythritol. 4-(Cytidine 5'-diphospho)-2-C-methyl-D-erythritol + ATP <=> 2-Phospho-4-(cytidine 5'-diphospho)-2-C-methyl-D-erythritol + ADP (R05634, EC 2.7.1.148). Catalysed by 4-diphosphocytidyl-2-C-methyl-D-erythritol kinase: RN69_35395.
Step 5: 2-Phospho-4-(cytidine 5'-diphospho)-2-C-methyl-D-erythritol <=> 2-C-Methyl-D-erythritol 2,4-cyclodiphosphate. 2-Phospho-4-(cytidine 5'-diphospho)-2-C-methyl-D-erythritol <=> 2-C-Methyl-D-erythritol 2,4-cyclodiphosphate + CMP (R05637, EC 4.6.1.12). Catalysed by 2-C-methyl-D-erythritol 4-phosphate cytidylyltransferase / 2-C-methyl-D-erythritol 2,4-cyclodiphosphate synthase: ispDF.
Step 6: 2-C-Methyl-D-erythritol 2,4-cyclodiphosphate <=> 1-Hydroxy-2-methyl-2-butenyl 4-diphosphate. 2-C-Methyl-D-erythritol 2,4-cyclodiphosphate + 2 Reduced ferredoxin <=> 1-Hydroxy-2-methyl-2-butenyl 4-diphosphate + H2O + 2 Oxidized ferredoxin (R08689, EC 1.17.7.1). Catalysed by (E)-4-hydroxy-3-methylbut-2-enyl-diphosphate synthase: ispG (RN69_04640). Alternatively: 1-Hydroxy-2-methyl-2-butenyl 4-diphosphate + H2O + Oxidized flavodoxin <=> 2-C-Methyl-D-erythritol 2,4-cyclodiphosphate + Reduced flavodoxin (R10859, EC 1.17.7.3). Catalysed by (E)-4-hydroxy-3-methylbut-2-enyl-diphosphate synthase: ispG.
Step 7: 1-Hydroxy-2-methyl-2-butenyl 4-diphosphate <=> Isopentenyl diphosphate. 1-Hydroxy-2-methyl-2-butenyl 4-diphosphate + 2 Reduced ferredoxin + 2 H+ <=> Isopentenyl diphosphate + 2 Oxidized ferredoxin + H2O (R05884, EC 1.17.7.4). Catalysed by 4-hydroxy-3-methylbut-2-en-1-yl diphosphate reductase: ispH (RN69_06750), RN69_32780.
Step 8: Isopentenyl diphosphate <=> Dimethylallyl diphosphate. Reaction R01123. No gene is listed for this step.

[Lysine biosynthesis, DAP aminotransferase pathway, aspartate => lysine (module M00527, partly present)]
Step 1: L-Aspartate <=> 4-Phospho-L-aspartate. Reaction R00480 (RN69_01085, RN69_15590, RN69_34580), as in step 1 of module M00018.
Step 2: 4-Phospho-L-aspartate <=> L-Aspartate 4-semialdehyde. Reaction R02291 (RN69_02285, RN69_24545), as in step 2 of module M00018.
Step 3: L-Aspartate 4-semialdehyde <=> (2S,4S)-4-Hydroxy-2,3,4,5-tetrahydrodipicolinate. L-Aspartate 4-semialdehyde + Pyruvate <=> (2S,4S)-4-Hydroxy-2,3,4,5-tetrahydrodipicolinate + H2O (R10147, EC 4.3.3.7). Catalysed by 4-hydroxy-tetrahydrodipicolinate synthase: RN69_06140, RN69_09485, RN69_10355, RN69_12840, RN69_21625, RN69_22515, RN69_22895, RN69_28865, RN69_34400.
Step 4: (2S,4S)-4-Hydroxy-2,3,4,5-tetrahydrodipicolinate <=> 2,3,4,5-Tetrahydrodipicolinate. 2,3,4,5-Tetrahydrodipicolinate + NAD+ + H2O <=> (2S,4S)-4-Hydroxy-2,3,4,5-tetrahydrodipicolinate + NADH + H+ (R04198, EC 1.17.1.8). Catalysed by 4-hydroxy-tetrahydrodipicolinate reductase: RN69_03225. Alternatively: 2,3,4,5-Tetrahydrodipicolinate + NADP+ + H2O <=> (2S,4S)-4-Hydroxy-2,3,4,5-tetrahydrodipicolinate + NADPH + H+ (R04199, EC 1.17.1.8). Catalysed by 4-hydroxy-tetrahydrodipicolinate reductase: RN69_03225.
Step 5: 2,3,4,5-Tetrahydrodipicolinate <=> LL-2,6-Diaminoheptanedioate. Reaction R07613. No gene is listed for this step.
Step 6: LL-2,6-Diaminoheptanedioate <=> meso-2,6-Diaminoheptanedioate (R02735, EC 5.1.1.7). Catalysed by diaminopimelate epimerase: RN69_02165.
Step 7: meso-2,6-Diaminoheptanedioate <=> L-Lysine. meso-2,6-Diaminoheptanedioate <=> L-Lysine + CO2 (R00451, EC 4.1.1.20). Catalysed by diaminopimelate decarboxylase: RN69_07345.

[Siroheme biosynthesis, glutamyl-tRNA => siroheme (module M00846, partly present)]
Step 1: L-Glutamyl-tRNA(Glu) <=> (S)-4-Amino-5-oxopentanoate. Reaction R04109. No gene is listed for this step.
Step 2: (S)-4-Amino-5-oxopentanoate <=> 5-Aminolevulinate. Reaction R02272 (RN69_13640), as in step 3 of module M00121.
Step 3: 5-Aminolevulinate <=> Porphobilinogen. Reaction R00036 (RN69_22670), as in step 4 of module M00121.
Step 4: Porphobilinogen <=> Hydroxymethylbilane. Reaction R00084 (RN69_36070), as in step 5 of module M00121.
Step 5: Hydroxymethylbilane <=> Uroporphyrinogen III. Reaction R03165 (RN69_02625, RN69_18165), as in step 6 of module M00121.
Step 6: Uroporphyrinogen III <=> Precorrin 2. 2 S-Adenosyl-L-methionine + Uroporphyrinogen III <=> 2 S-Adenosyl-L-homocysteine + Precorrin 2 (R03194, EC 2.1.1.107). Catalysed by uroporphyrin-III C-methyltransferase / precorrin-2 dehydrogenase / sirohydrochlorin ferrochelatase: RN69_40425; uroporphyrin-III C-methyltransferase: RN69_31395.
Step 7: Precorrin 2 <=> Sirohydrochlorin. Precorrin 2 + NAD+ <=> Sirohydrochlorin + NADH + H+ (R03947, EC 1.3.1.76). Catalysed by uroporphyrin-III C-methyltransferase / precorrin-2 dehydrogenase / sirohydrochlorin ferrochelatase: RN69_40425.
